KBase model GCF_001750165.1: Pentose phosphate pathway
Organism: Pseudoalteromonas luteoviolacea
14 reactions and 15 genes.
The model file names no subsystems; reactions are grouped by the subsystem or pathway that their identifiers have in BiGG, VMH, KEGG or MetaCyc, so a group may be only a fragment of its pathway.

reaction | equation | compartment | EC | gene rule | PMID
rxn01986_c0: 2-Deoxy-D-ribose 1-phosphate 1,5-phosphomutase | deoxyribose-1-phosphate <-> deoxyribose-5-phosphate | cytosol | 5.4.2.7 | S4054249_RS24735 | -
rxn00784_c0: 2-deoxy-D-ribose-5-phosphate acetaldehyde-lyase (D-glyceraldehyde-3-phosphate-forming) | deoxyribose-5-phosphate <-> Acetaldehyde + Glyceraldehyde3-phosphate | cytosol | 4.1.2.4 | S4054249_RS19605 | -
rxn03884_c0: 2-dehydro-3-deoxy-D-gluconate-6-phosphate D-glyceraldehyde-3-phosphate-lyase | 2-Keto-3-deoxy-6-phosphogluconate <-> Pyruvate + Glyceraldehyde3-phosphate | cytosol | 4.1.2.-, 4.1.2.14 | S4054249_RS12270 | -
rxn01333_c0: sedoheptulose-7-phosphate:D-glyceraldehyde-3-phosphate glyceronetransferase | Glyceraldehyde3-phosphate + Sedoheptulose7-phosphate <-> D-fructose-6-phosphate + D-Erythrose4-phosphate | cytosol | 2.2.1.2 | S4054249_RS05085 | -
rxn01200_c0: Sedoheptulose-7-phosphate:D-glyceraldehyde-3-phosphate glycolaldehyde transferase | Glyceraldehyde3-phosphate + Sedoheptulose7-phosphate <-> ribose-5-phosphate + D-Xylulose5-phosphate | cytosol | 2.2.1.1 | S4054249_RS05710 or S4054249_RS06240 or S4054249_RS06245 | -
rxn00777_c0: D-ribose-5-phosphate aldose-ketose-isomerase | ribose-5-phosphate <-> D-Ribulose5-phosphate | cytosol | 5.3.1.6 | S4054249_RS04875 | -
rxn01116_c0: D-Ribulose-5-phosphate 3-epimerase | D-Ribulose5-phosphate <-> D-Xylulose5-phosphate | cytosol | 5.1.3.1 | S4054249_RS01405 | -
rxn00770_c0: ATP:D-ribose-5-phosphate diphosphotransferase | ATP + ribose-5-phosphate <-> AMP + H+ + PRPP | cytosol | 2.7.6.1 | S4054249_RS17720 | -
rxn00778_c0: D-Ribose 1,5-phosphomutase | Ribose 1-phosphate <-> ribose-5-phosphate | cytosol | 5.4.2.2, 5.4.2.7 | S4054249_RS24735 | -
rxn01975_c0: beta-D-Glucose-6-phosphate:NADP+ 1-oxoreductase | NADP + beta-D-Glucose 6-phosphate <-> NADPH + H+ + 6-phospho-D-glucono-1-5-lactone | cytosol | 1.1.1.49 | S4054249_RS08705 | -
rxn01476_c0: 6-Phospho-D-glucono-1,5-lactone lactonohydrolase | H2O + 6-phospho-D-glucono-1-5-lactone -> H+ + 6-Phospho-D-gluconate | cytosol | 3.1.1.31 | S4054249_RS08710 | -
rxn01477_c0: 6-Phospho-D-gluconate hydro-lyase(2-dehydro-3-deoxy-6-phospho-D-gluconate-forming) | 6-Phospho-D-gluconate -> H2O + 2-Keto-3-deoxy-6-phosphogluconate | cytosol | 4.2.1.12 | S4054249_RS12275 | -
rxn01115_c0: 6-Phospho-D-gluconate:NADP+ 2-oxidoreductase (decarboxylating) | NADP + 6-Phospho-D-gluconate -> NADPH + CO2 + D-Ribulose5-phosphate | cytosol | 1.1.1.351, 1.1.1.44 | S4054249_RS10920 | -
rxn01107_c0: D-Glucono-1,5-lactone lactonohydrolase | H2O + Gluconolactone -> H+ + GLCN | cytosol | 3.1.1.17 | S4054249_RS17130 | -